# Pentose and glucuronate interconversions - Wolbachia endosymbiont of Diaphorina citri
KEGG pathway wenc00040
Organism: Wolbachia endosymbiont of Diaphorina citri (Prokaryotes > Bacteria > Alphaproteobacteria > Wolbachia)
Genes are placed on KEGG's reference pathway by orthology. The organism may not use every step.
Only part of this genome's gene assignments is listed here.
Class: Metabolism > Carbohydrate metabolism

[Reactions]
  D-Ribulose 5-phosphate <=> D-Xylulose 5-phosphate (R01529, EC 5.1.3.1). Catalysed by ribulose-phosphate 3-epimerase: FK497_02975.
